A KEGG organism pathway
Organism: Methanothermobacter sp. THM-2 (Prokaryotes > Archaea > Methanobacteriota > Methanothermobacter)
Projected from a reference pathway through KEGG orthologs, so not all of it need apply to this organism.

## Reactions
D-Glucose 1-phosphate => dTDP-glucose. dTTP + D-Glucose 1-phosphate <=> Diphosphate + dTDP-glucose (R02328, EC 2.7.7.24). Catalysed by glucose-1-phosphate thymidylyltransferase: rfbA (FZP68_06530); UDP-N-acetylglucosamine diphosphorylase / glucose-1-phosphate thymidylyltransferase / UDP-N-acetylgalactosamine diphosphorylase / glucosamine-1-phosphate N-acetyltransferase / galactosamine-1-phosphate N-acetyltransferase: FZP68_05585.
dTDP-glucose => dTDP-4-oxo-6-deoxy-D-glucose. dTDP-glucose <=> dTDP-4-oxo-6-deoxy-D-glucose + H2O (R06513, EC 4.2.1.46). Catalysed by dTDP-glucose 4,6-dehydratase: rfbB (FZP68_06520), FZP68_08680.

## Compounds on the reference map, across all species
D-Glucose 1-phosphate; dTDP-glucose; dTDP-4-amino-4,6-dideoxy-D-glucose; Acarbose; dTDP-4-oxo-6-deoxy-D-glucose; Validamycin A; 2-epi-5-epi-Valiolone; 2-epi-5-epi-Valiolone 7-phosphate; 5-epi-Valiolone 7-phosphate; 5-epi-Valiolone; 2-Keto-5-epi-valiolone; Valienone; Valienone 7-phosphate; Salbostatin; Cetoniacytone A; Validoxylamine A; alpha-D-Sedoheptulopyranose 7-phosphate; Acarbose 7IV-phosphate; 5-epi-Valiolol 7-phosphate; 1-epi-Valienol 7-phosphate; 1,7-Diphospho-1-epi-valienol; NDP-1-epi-valienol 7-phosphate; dTDP-acarviose-7-phosphate; 1-epi-Valienol 1-phosphate; NDP-1-epi-valienol; Salbostatin 6'-phosphate; Validamine 7-phosphate; Validone 7-phosphate; Validoxylamine A 7'-phosphate; 2-Amino-5-epi-valiolone; 2-Aminovalienone; Cetoniacytone B; Validamycin B; Valienol 1-phosphate; GDP-valienol; Valienol 7-phosphate

The pathway described above: Acarbose and validamycin biosynthesis - Methanothermobacter sp. THM-2
KEGG pathway metj00525
Class: Metabolism > Biosynthesis of other secondary metabolites

## Related pathways
Pentose phosphate pathway; Amino sugar and nucleotide sugar metabolism
